AGORA 1.03 Ruminococcus flavefaciens FD-1: Phenylalanine metabolism
Organism: Ruminococcus flavefaciens FD-1
12 reactions and 16 genes.

reaction | equation | compartment | EC | gene rule | PMID
3-deoxy-D-arabino-heptulosonate 7-phosphate synthetase | D-Erythrose 4-phosphate + H2O + Phosphoenolpyruvate => 2-Dehydro-3-deoxy-D-arabino-heptonate 7-phosphate + phosphate | cytosol | 2.5.1.54 | g.2724.peg.2037 or g.2724.peg.940 | -
3-dehydroquinate synthase | 2-Dehydro-3-deoxy-D-arabino-heptonate 7-phosphate => 3-Dehydroquinate + phosphate | cytosol | 4.2.3.4 | g.2724.peg.2675 | -
3-dehydroquinate dehydratase, irreversible | 3-Dehydroquinate => 3-Dehydroshikimate + H2O | cytosol | 4.2.1.10 | g.2724.peg.325 | -
shikimate dehydrogenase | 3-Dehydroshikimate + H+ + NADPH <=> NADP+ + Shikimate | cytosol | 1.1.1.25, 1.1.1.282 | g.2724.peg.372 | -
shikimate kinase | ATP + Shikimate => ADP + H+ + Shikimate 5-phosphate | cytosol | 2.7.1.71 | 641112.4.peg.1260 or 641112.4.peg.1444 | -
3-phosphoshikimate 1-carboxyvinyltransferase | Phosphoenolpyruvate + Shikimate 5-phosphate <=> 5-O-(1-Carboxyvinyl)-3-phosphoshikimate + phosphate | cytosol | 2.5.1.19 | 641112.4.peg.355 | -
chorismate synthase | 5-O-(1-Carboxyvinyl)-3-phosphoshikimate => chorismate + phosphate | cytosol | 4.2.3.5 | 641112.4.peg.1636 or 641112.4.peg.354 | -
chorismate mutase | chorismate => Prephenate | cytosol | 5.4.99.5 | 641112.4.peg.524 | -
L-arogenate:2-oxoglutarate aminotransferase | L-Arogenate + Oxaloacetate <=> L-aspartate(1-) + Prephenate | cytosol | - | 641112.4.peg.104 or 641112.4.peg.1507 or 641112.4.peg.2504 or 641112.4.peg.3669 | -
prephenate dehydratase | H+ + Prephenate => CO2 + H2O + keto-phenylpyruvate | cytosol | 4.2.1.51, 4.2.1.91 | 641112.4.peg.524 | -
Phenylalanine Transaminase | 2-Oxoglutarate + L-phenylalanine <=> L-glutamate(1-) + keto-phenylpyruvate | cytosol | 2.6.1.1, 2.6.1.5, 2.6.1.57 | 641112.4.peg.2504 | -
4-hydroxy-2-oxopentanoate aldolase | 4-Hydroxy-2-oxopentanoate => acetaldehyde + pyruvate | cytosol | 4.1.2, 4.1.2.n4, 4.1.3.39 | ((g.2724.peg.450)) or ((g.2724.peg.450)) | -

Genes: 641112.4.peg.524, 641112.4.peg.1636, 641112.4.peg.354, g.2724.peg.2037, g.2724.peg.940, g.2724.peg.2675, g.2724.peg.325, g.2724.peg.450, 641112.4.peg.104, 641112.4.peg.1507, 641112.4.peg.2504, 641112.4.peg.3669, 641112.4.peg.355, g.2724.peg.372, 641112.4.peg.1260, 641112.4.peg.1444